Valine, leucine, and isoleucine metabolism in Kingella denitrificans isolate GC77
Subsystem of AGORA2 Kingella denitrificans isolate GC77, a genome-scale metabolic model of Kingella denitrificans isolate GC77, version 2.01. It holds 23 reactions and 12 genes.
Reactions are grouped by the subsystem they have in other AGORA2 strains.

reaction | equation | compartment | EC | gene rule | PMID
(R)-2,3-Dihydroxy-3-methylpentanoate:NADP+ oxidoreductase | (R)-2,3-Dihydroxy-3-methylpentanoate + NADP+ <=> (R)-3-Hydroxy-3-methyl-2-oxopentanoate + H+ + NADPH | cytoplasm | 1.1.1.86 | CJZ77_RS00135 | -
(S)-2-Aceto-2-hydroxybutanoate isomerase | (S)-2-Aceto-2-hydroxybutanoate <=> (R)-3-Hydroxy-3-methyl-2-oxopentanoate | cytoplasm | 1.1.1.86, 5.4.99.3 | CJZ77_RS00135 | -
acyl-CoA dehydrogenase (Isobutiryl-CoA) | 2 isobutyryl-CoA(4-) + O2 => 2 2-Methylprop-2-enoyl-CoA + 2 H2O | cytoplasm | 1.3.8.1 | CJZ77_RS08825 | -
dihydroxy-acid dehydratase (2,3-dihydroxy-3-methylbutanoate) | (R)-2,3-Dihydroxy-3-methylbutanoate => 3-methyl-2-oxobutanoate + H2O | cytoplasm | 4.2.1.9 | CJZ77_RS04820 | -
3-methyl-2-oxobutanoate synthase | 3-Carboxy-3-hydroxy-4-methylpentanoate + CoA + H+ <=> 3-methyl-2-oxobutanoate + Acetyl-CoA + H2O | cytoplasm | 2.3.3.13, 4.1.3.12 | CJZ77_RS04395 | -
Valine Transaminase | 2-Oxoglutarate + L-valine <=> 3-methyl-2-oxobutanoate + L-glutamate | cytoplasm | 2.6.1.42, 2.6.1.6 | CJZ77_RS01925 | -
Valine-pyruvate aminotransferase, reversible | Pyruvate + L-valine <=> 3-methyl-2-oxobutanoate + L-alanine | cytoplasm | 2.6.1.66 | CJZ77_RS06585 | -
Isoleucine Transaminase | 2-Oxoglutarate + L-isoleucine <=> 3-methyl-2-oxopentanoate + L-glutamate | cytoplasm | 2.6.1.42 | CJZ77_RS01925 | -
2-oxoisovalerate dehydrogenase (acylating; 3-methyl-2-oxopentanoate) | 3-methyl-2-oxopentanoate + CoA + NAD+ => 2-methylbutanoyl-CoA(4-) + CO2 + NADH | cytoplasm | 1.2.1.25 | - | -
(S)-2-methylbutanoyl-CoA:oxygen 2,3-oxidoreductase | 2 2-methylbutanoyl-CoA(4-) + O2 => 2 2-methylcrotonoyl-CoA(4-) + 2 H2O | cytoplasm | 1.3.8.1 | CJZ77_RS08825 | -
Leucine Transaminase | 2-Oxoglutarate + L-leucine <=> 4-methyl-2-oxopentanoate + L-glutamate | cytoplasm | 2.6.1.42, 2.6.1.6, 2.6.1.67 | CJZ77_RS01925 | -
2-oxoisovalerate dehydrogenase (acylating; 4-methyl-2-oxopentaoate) | 4-methyl-2-oxopentanoate + CoA + NAD+ <=> CO2 + Isovaleryl-CoA + NADH | cytoplasm | 1.2.1.25 | - | -
Dihydroxy-acid dehydratase (2,3-dihydroxy-3-methylpentanoate) | (R)-2,3-Dihydroxy-3-methylpentanoate => 3-methyl-2-oxopentanoate + H2O | cytoplasm | 4.2.1.9 | CJZ77_RS04820 | -
3-isopropylmalate dehydrogenase (EC 1.1.1.85) | 3-Carboxy-2-hydroxy-4-methylpentanoate + NAD+ <=> 3-Carboxy-4-methyl-2-oxopentanoate + H+ + NADH | cytoplasm | 1.1.1.85 | CJZ77_RS04435 | -
3-isopropylmalate dehydratase | 3-Carboxy-2-hydroxy-4-methylpentanoate <=> 2-Isopropylmaleate + H2O | cytoplasm | 4.2.1.33 | CJZ77_RS03310 or CJZ77_RS10410 or (CJZ77_RS03310 and CJZ77_RS10410) | -
2-isopropylmalate hydratase | 2-Isopropylmaleate + H2O <=> 3-Carboxy-3-hydroxy-4-methylpentanoate | cytoplasm | 4.2.1.33 | CJZ77_RS03310 or CJZ77_RS10410 or (CJZ77_RS03310 and CJZ77_RS10410) | -
ketol-acid reductoisomerase (2,3-dihydroxy-3-methylbutanoate) | (R)-2,3-Dihydroxy-3-methylbutanoate + NADP+ <=> (S)-2-Acetolactate + H+ + NADPH | cytoplasm | 1.1.1.86 | CJZ77_RS00135 | -
2-Acetolactate pyruvate-lyase (carboxylating) | (S)-2-Acetolactate + Thiamine diphosphate <=> Hydroxy ethyl Thiamin diphosphate + Pyruvate | cytoplasm | 2.2.1.6 | CJZ77_RS00735 and CJZ77_RS00730 | -
(S)-2-Aceto-2-hydroxybutanoate pyruvate-lyase (carboxylating) | 2-Oxobutanoate + Hydroxy ethyl Thiamin diphosphate <=> (S)-2-Aceto-2-hydroxybutanoate + Thiamine diphosphate | cytoplasm | 2.2.1.6 | CJZ77_RS00735 and CJZ77_RS00730 | -
pyruvatethiamin diphosphate acetaldehydetransferase | H+ + Pyruvate + Thiamine diphosphate => CO2 + Hydroxy ethyl Thiamin diphosphate | cytoplasm | 2.2.1.6 | (CJZ77_RS00730 and CJZ77_RS00735) or CJZ77_RS00770 | -
Lipoamide synthase | S-Acetyldihydrolipoamide + Thiamine diphosphate => Hydroxy ethyl Thiamin diphosphate + lipoamide | cytoplasm | 1.2.4.1 | CJZ77_RS00770 | -
(S)-2-Acetolactate isomerase | (S)-2-Acetolactate <=> 2-Oxo-3-hydroxyisovalerate | cytoplasm | 5.4.99.3, 1.1.1.86 | CJZ77_RS00135 | -
ketol-acid reductoisomerase (2,3-dihydroxy-3-methylbutanoate) | (R)-2,3-Dihydroxy-3-methylbutanoate + NADP+ <=> 2-Oxo-3-hydroxyisovalerate + H+ + NADPH | cytoplasm | 1.1.1.86 | CJZ77_RS00135 | -